SRR9222191.asm1 (Gibbons-Lab/2021_microbiome_course_data): Tyrosine, Tryptophan, and Phenylalanine Metabolism
Organism: an organism or community that the file does not name
17 reactions and 13 genes.
The model file names no subsystems; reactions are grouped by the subsystem or pathway that their identifiers have in BiGG, VMH, KEGG or MetaCyc, so a group may be only a fragment of its pathway.

1. 3-deoxy-D-arabino-heptulosonate 7-phosphate synthetase (DDPA), EC 2.5.1.54
   D-Erythrose 4-phosphate + H2O + Phosphoenolpyruvate -> 2-Dehydro-3-deoxy-D-arabino-heptonate 7-phosphate + Phosphate  (cytosol)
   Genes: k79_59_90
   Rhea 14717, 14718; KEGG R01826; MetaNetX MNXR97218

2. 3-dehydroquinate synthase (DHQS), EC 4.2.3.4
   2-Dehydro-3-deoxy-D-arabino-heptonate 7-phosphate -> 3-Dehydroquinate + Phosphate  (cytosol)
   Genes: k79_139_159 or k79_13_17
   Rhea 21968, 21969; KEGG R03083; MetaNetX MNXR97447

3. 3-dehydroquinate dehydratase, irreversible (DHQTi), EC 4.2.1.10
   3-Dehydroquinate -> 3-Dehydroshikimate + H2O  (cytosol)
   Genes: k79_129_17 or k79_13_17 or k79_40_44
   Rhea 21096, 21097; KEGG R03084; MetaNetX MNXR97449

4. Shikimate dehydrogenase (SHK3Dr), EC 1.1.1.25, 1.1.1.282
   3-Dehydroshikimate + H+ + Nicotinamide adenine dinucleotide phosphate - reduced <-> Nicotinamide adenine dinucleotide phosphate + Shikimate  (cytosol)
   Genes: k79_13_17 or k79_14_56
   Rhea 17737, 17738; KEGG R02413; MetaNetX MNXR104378

5. Shikimate kinase (SHKK), EC 2.7.1.71
   ATP + Shikimate -> ADP + H+ + Shikimate 5-phosphate  (cytosol)
   Genes: k79_139_159 or k79_13_17
   Rhea 13121, 13122; KEGG R02412; MetaNetX MNXR104379

6. 3-phosphoshikimate 1-carboxyvinyltransferase (PSCVT), EC 2.5.1.19
   Phosphoenolpyruvate + Shikimate 5-phosphate <-> 5-O-(1-Carboxyvinyl)-3-phosphoshikimate + Phosphate  (cytosol)
   Genes: k79_13_17 or k79_13_18
   Rhea 21256, 21257; KEGG R03460; MetaNetX MNXR103226

7. Chorismate synthase (CHORS), EC 4.2.3.5
   5-O-(1-Carboxyvinyl)-3-phosphoshikimate -> Chorismate + Phosphate  (cytosol)
   Genes: k79_13_16
   Rhea 21020, 21021; KEGG R01714; MetaNetX MNXR96709

8. Chorismate mutase (CHORM), EC 5.4.99.5
   Chorismate -> Prephenate  (cytosol)
   Genes: k79_59_90
   Rhea 13897, 13898; KEGG R01715; MetaNetX MNXR96708

9. Prephenate dehydrogenase (PPND), EC 1.3.1.12
   Nicotinamide adenine dinucleotide + Prephenate -> 3-(4-Hydroxyphenyl)pyruvate + CO2 + Nicotinamide adenine dinucleotide - reduced  (cytosol)
   Genes: k79_13_18
   Rhea 13869, 13870; KEGG R01728; MetaNetX MNXR103121

10. Tyrosine transaminase (TYRTA), EC 2.6.1.1, 2.6.1.5, 2.6.1.57, 2.6.1.9
   2-Oxoglutarate + L-Tyrosine <-> 3-(4-Hydroxyphenyl)pyruvate + L-Glutamate  (cytosol)
   Genes: k79_109_23 or k79_11_13 or k79_139_24 or k79_19_20
   Rhea 15093, 15094; KEGG R00734; MetaNetX MNXR105000

11. Tyrosine transaminase  irreversible (TYRTAi), EC 2.6.1.1, 2.6.1.5, 2.6.1.57, 2.6.1.9
   3-(4-Hydroxyphenyl)pyruvate + L-Glutamate -> 2-Oxoglutarate + L-Tyrosine  (cytosol)
   Genes: k79_109_23 or k79_68_67
   Rhea 15093, 15094; KEGG R00734; MetaNetX MNXR105000

12. Phenylalanine transaminase (PHETA1), EC 2.6.1.1, 2.6.1.5, 2.6.1.57, 2.6.1.9
   2-Oxoglutarate + L-Phenylalanine <-> L-Glutamate + Phenylpyruvate  (cytosol)
   Genes: k79_109_23 or k79_11_13 or k79_139_24 or k79_19_20 or k79_68_67
   Rhea 25152, 25153; KEGG R00694; MetaNetX MNXR126234

13. Prephenate dehydratase (PPNDH), EC 4.2.1.51, 4.2.1.91
   H+ + Prephenate -> CO2 + H2O + Phenylpyruvate  (cytosol)
   Genes: k79_59_90
   Rhea 21648, 21649; KEGG R01373; MetaNetX MNXR126086

14. Anthranilate phosphoribosyltransferase (ANPRT), EC 2.4.2.18
   Anthranilate + 5-Phospho-alpha-D-ribose 1-diphosphate -> Diphosphate + N-(5-Phospho-D-ribosyl)anthranilate  (cytosol)
   Rhea 11768, 11769; KEGG R01073; MetaNetX MNXR95842

15. Phosphoribosylanthranilate isomerase (irreversible) (PRAIi), EC 5.3.1.24
   N-(5-Phospho-D-ribosyl)anthranilate -> 1-(2-Carboxyphenylamino)-1-deoxy-D-ribulose 5-phosphate  (cytosol)
   Rhea 21540, 21541; KEGG R03509; MetaNetX MNXR103156

16. Indole-3-glycerol-phosphate synthase (IGPS), EC 4.1.1.48
   1-(2-Carboxyphenylamino)-1-deoxy-D-ribulose 5-phosphate + H+ -> C'-(3-Indolyl)-glycerol 3-phosphate + CO2 + H2O  (cytosol)
   Rhea 23476, 23477; KEGG R03508; MetaNetX MNXR100814

17. Tryptophan synthase (indoleglycerol phosphate) (TRPS1), EC 4.2.1.20
   C'-(3-Indolyl)-glycerol 3-phosphate + L-Serine -> Glyceraldehyde 3-phosphate + H2O + L-Tryptophan  (cytosol)
   Rhea 10532, 10533; KEGG R02722; MetaNetX MNXR104343